filtered-Reactions.tbl (DriesClose/Validation-PaRMMoSaHN): neolinustatin bioactivation
Organism: an organism or community that the file does not name
15 reactions and 9 genes.

1. cellobiose glucohydrolase, EC 3.2.1.21
   H2O + CELB → 2 beta-D-Glucose  (cytosol)
   Genes: KDHFCO_01005 or KDHFCO_02295 or KDHFCO_03965 or KDHFCO_05010 or KDHFCO_05015 or KDHFCO_05270 or KDHFCO_05495 or KDHFCO_07585 or KDHFCO_09030

2. cellobiose glucohydrolase, EC 3.2.1.21
   H2O + CELB → 2 D-Glucose  (cytosol)
   Genes: KDHFCO_01005 or KDHFCO_02295 or KDHFCO_03965 or KDHFCO_05010 or KDHFCO_05015 or KDHFCO_05270 or KDHFCO_05495 or KDHFCO_07585 or KDHFCO_09030

3. beta-glucosidase (methyl-alpha-D-glucoside), EC 3.2.1.21
   H2O + alpha-Methyl-D-glucoside ⇌ D-Glucose + Methanol  (cytosol)
   Genes: KDHFCO_01005 or KDHFCO_02295 or KDHFCO_03965 or KDHFCO_05010 or KDHFCO_05015 or KDHFCO_05270 or KDHFCO_05495 or KDHFCO_07585 or KDHFCO_09030

4. beta-glucosidase, EC 3.2.1.21
   H2O + beta-Methylglucoside ⇌ D-Glucose + Methanol  (cytosol)
   Genes: KDHFCO_01005 or KDHFCO_02295 or KDHFCO_03965 or KDHFCO_05010 or KDHFCO_05015 or KDHFCO_05270 or KDHFCO_05495 or KDHFCO_07585 or KDHFCO_09030

5. beta-D-Glucosyl-2-coumarinate glucohydrolase, EC 3.2.1.21
   H2O + beta-D-Glucosyl-2-coumarinate → D-Glucose + 2-Coumarinate  (cytosol)
   Genes: KDHFCO_01005 or KDHFCO_02295 or KDHFCO_03965 or KDHFCO_05010 or KDHFCO_05015 or KDHFCO_05270 or KDHFCO_05495 or KDHFCO_07585 or KDHFCO_09030

6. D-Glucoside glucohydrolase, EC 3.2.1.21
   H2O + D-Glucoside → D-Glucose + ROH  (cytosol)
   Genes: KDHFCO_01005 or KDHFCO_02295 or KDHFCO_03965 or KDHFCO_05010 or KDHFCO_05015 or KDHFCO_05270 or KDHFCO_05495 or KDHFCO_07585 or KDHFCO_09030

7. Cyanoglycoside glucohydrolase, EC 3.2.1.21
   H2O + Cyanoglycoside → D-Glucose + Cyanohydrin  (cytosol)
   Genes: KDHFCO_01005 or KDHFCO_02295 or KDHFCO_03965 or KDHFCO_05010 or KDHFCO_05015 or KDHFCO_05270 or KDHFCO_05495 or KDHFCO_07585 or KDHFCO_09030

8. cellobiose glucohydrolase, EC 3.2.1.21
   H2O + beta-Cellobiose → 2 beta-D-Glucose  (cytosol)
   Genes: KDHFCO_01005 or KDHFCO_02295 or KDHFCO_03965 or KDHFCO_05010 or KDHFCO_05015 or KDHFCO_05270 or KDHFCO_05495 or KDHFCO_07585 or KDHFCO_09030

9. cellobiose glucohydrolase, EC 3.2.1.21
   H2O + alpha-Cellobiose → 2 ALPHA-D-GLUCOSE  (cytosol)
   Genes: KDHFCO_01005 or KDHFCO_02295 or KDHFCO_03965 or KDHFCO_05010 or KDHFCO_05015 or KDHFCO_05270 or KDHFCO_05495 or KDHFCO_07585 or KDHFCO_09030

10. Cyanoglycoside glucohydrolase, EC 3.2.1.21
   H2O + Cyanoglycoside → beta-D-Glucose + Cyanohydrin  (cytosol)
   Genes: KDHFCO_01005 or KDHFCO_02295 or KDHFCO_03965 or KDHFCO_05010 or KDHFCO_05015 or KDHFCO_05270 or KDHFCO_05495 or KDHFCO_07585 or KDHFCO_09030

11. Cyanoglycoside glucohydrolase, EC 3.2.1.21
   H2O + Cyanoglycoside → Cyanohydrin + ALPHA-D-GLUCOSE  (cytosol)
   Genes: KDHFCO_01005 or KDHFCO_02295 or KDHFCO_03965 or KDHFCO_05010 or KDHFCO_05015 or KDHFCO_05270 or KDHFCO_05495 or KDHFCO_07585 or KDHFCO_09030

12. beta-D-Glucosyl-2-coumarinate glucohydrolase, EC 3.2.1.21
   H2O + beta-D-Glucosyl-2-coumarinate → beta-D-Glucose + 2-Coumarinate  (cytosol)
   Genes: KDHFCO_01005 or KDHFCO_02295 or KDHFCO_03965 or KDHFCO_05010 or KDHFCO_05015 or KDHFCO_05270 or KDHFCO_05495 or KDHFCO_07585 or KDHFCO_09030

13. beta-D-Glucosyl-2-coumarinate glucohydrolase, EC 3.2.1.21
   H2O + beta-D-Glucosyl-2-coumarinate → 2-Coumarinate + ALPHA-D-GLUCOSE  (cytosol)
   Genes: KDHFCO_01005 or KDHFCO_02295 or KDHFCO_03965 or KDHFCO_05010 or KDHFCO_05015 or KDHFCO_05270 or KDHFCO_05495 or KDHFCO_07585 or KDHFCO_09030

14. 1,4-beta-D-Glucan glucohydrolase, EC 3.2.1.21
   H2O + Cellulose → beta-D-Glucose  (cytosol)
   Genes: KDHFCO_01005 or KDHFCO_02295 or KDHFCO_03965 or KDHFCO_05010 or KDHFCO_05015 or KDHFCO_05270 or KDHFCO_05495 or KDHFCO_07585 or KDHFCO_09030

15. Extracellular cellulose degradation, EC 3.2.1.21
   499 H2O + Cellulose-e0 → 500 D-Glucose  (extracellular space)
   Genes: KDHFCO_01005 or KDHFCO_02295 or KDHFCO_03965 or KDHFCO_05010 or KDHFCO_05015 or KDHFCO_05270 or KDHFCO_05495 or KDHFCO_07585 or KDHFCO_09030

Genes: KDHFCO_01005, KDHFCO_02295, KDHFCO_03965, KDHFCO_05010, KDHFCO_05015, KDHFCO_05270, KDHFCO_05495, KDHFCO_07585, KDHFCO_09030